One subsystem of Genome-scale model of Yarrowia lipolytica W29 (yhong075-sketch/iyali26_gem), a genome-scale metabolic model of Yarrowia lipolytica: 28 reactions and 29 genes.

1. homoserine O-trans-acetylase, EC 2.3.1.31
   acetyl-CoA + L-homoserine → CoA + O-acetyl-L-homoserine  (cytoplasm)
   Genes: COBRAProtein426 [YALI1C33270g] or COBRAProtein427 [YALI1E01235g]

2. cystathionine gamma-synthase, EC 2.5.1.48
   L-cysteine + O-acetyl-L-homoserine → acetate + L-cystathionine  (cytoplasm)
   Genes: COBRAProtein255 [YALI1D21408g]

3. cystathionine b-lyase, EC 4.4.1.8, 4.4.1.13, 4.2.1.22, 4.4.1.3
   H2O + L-cystathionine → pyruvate + ammonium + L-homocysteine  (cytoplasm)
   Genes: COBRAProtein252 [YALI1D00614g]

4. 5-methyltetrahydropteroyltriglutamate-homocysteine S-methyltransferase, EC 2.1.1.14
   5-methyltetrahydropteroyltri-L-glutamic acid + L-homocysteine → L-methionine + tetrahydropteroyltri-L-glutamic acid  (cytoplasm)
   Genes: COBRAProtein64 [YALI1E15659g]

5. methionine adenosyltransferase, EC 2.5.1.6
   H2O + L-methionine + ATP + H+_p+1 → phosphate + diphosphate + S-adenosyl-L-methionine_C15H22N6O5S  (cytoplasm)
   Genes: COBRAProtein488 [YALI1B19079g]

6. adenosylmethionine decarboxylase, EC 4.1.1.50
   S-adenosyl-L-methionine_C15H22N6O5S → CO2 + S-adenosylmethioninamine  (cytoplasm)
   Genes: COBRAProtein106 [YALI1D09712g] or COBRAProtein107 [YALI1E24149g]

7. spermidine synthase, EC 2.5.1.16
   S-adenosylmethioninamine + putrescine_C4H12N2 → 3 H+_p+1 + 5'-S-methyl-5'-thioadenosine + spermidine  (cytoplasm)
   Genes: COBRAProtein622 [YALI1E05701g] or COBRAProtein623 [YALI1E39295g]

8. 2-keto-4-methylthiobutyrate transamination, EC 2.6.1.57
   4-methylthio-2-oxobutanoate + L-glutamate + H+_p+1 → 2-oxoglutarate + L-methionine  (cytoplasm)

9. 3-sulfino-L-alanine:2-oxoglutarate aminotransferase, EC 2.6.1.-, 2.6.1.1
   H+_p+1 + 2-oxoglutarate + 3-Sulfino-L-alanine → L-glutamate + 3-Sulfinylpyruvate  (cytoplasm)
   Genes: COBRAProtein185 [YALI1B03198g] or COBRAProtein186 [YALI1F36966g]

10. NO NAME
   H2O + 3-Sulfinylpyruvate → pyruvate + H+_p+1 + sulphite  (cytoplasm)

11. 5-methylthioribose-1-phosphate isomerase, EC 5.3.1.23
   S-methyl-5-thio-alpha-D-ribose 1-phosphate + 2 H+_p+1 ⇌ S-methyl-5-thio-D-ribulose 1-phosphate  (cytoplasm)
   Genes: COBRAProtein66 [YALI1A16642g]

12. 5-methylthio-5-deoxy-D-ribulose 1-phosphate dehydratase, EC 4.2.1.109
   S-methyl-5-thio-D-ribulose 1-phosphate → 5-(methylsulfanyl)-2,3-dioxopentyl phosphate + H2O + 2 H+_p+1  (cytoplasm)
   Genes: COBRAProtein65 [YALI1C28497g]

13. cysteine synthase, EC 2.5.1.47
   hydrogen sulfide + O-acetyl-L-serine + H+_p+1 → acetate + L-cysteine  (cytoplasm)
   Genes: COBRAProtein257 [YALI1E10364g] or COBRAProtein258 [YALI1F18920g] or COBRAProtein256 [YALI1D33380g]

14. O-succinylhomoserine lyase (L-cysteine), EC 2.5.1.48, 4.2.99.9
   L-cysteine + O-succinyl-L-homoserine ⇌ L-cystathionine + succinate  (cytoplasm)
   Genes: COBRAProtein252 [YALI1D00614g] or COBRAProtein254 [YALI1F08705g]

15. L-Cysteine:oxygen oxidoreductase, EC 1.13.11.20
   oxygen + L-cysteine → H+_p+1 + 3-Sulfino-L-alanine  (cytoplasm)
   Genes: COBRAProtein1042 [YALI1F15367g]

16. O-acetylhomoserine (thiol)-lyase, EC 2.5.1.49
   O-acetyl-L-homoserine + hydrogen sulfide + H+_p+1 → L-homocysteine + acetate  (cytoplasm)
   Genes: COBRAProtein256 [YALI1D33380g]

17. homocysteine S-methyltransferase, EC 2.1.1.10, 2.1.1.-
   L-homocysteine + S-adenosyl-L-methionine_C15H22N6O5S → H+_p+1 + L-methionine + S-adenosyl-L-homocysteine  (cytoplasm)
   Genes: COBRAProtein422 [YALI1F32969g]

18. adenosylhomocysteinase, EC 3.3.1.1, 3.13.2.1
   H2O + S-adenosyl-L-homocysteine → L-homocysteine + adenosine  (cytoplasm)
   Genes: COBRAProtein105 [YALI1F15517g]

19. L-Cysteine:2-oxoglutarate aminotransferase, EC 2.6.1.1
   2-oxoglutarate + L-cysteine ⇌ L-glutamate + Mercaptopyruvate  (cytoplasm)
   Genes: COBRAProtein185 [YALI1B03198g] or COBRAProtein186 [YALI1F36966g]

20. 3-Mercaptopyruvate:cyanide sulfurtransferase, EC 2.8.1.2
   sulphite + Mercaptopyruvate → pyruvate + Thiosulfate  (cytoplasm)
   Genes: COBRAProtein1045 [YALI1F30877g]

21. O3-acetyl-L-serine:thiosulfate 2-amino-2-carboxyethyltransferase (reducing, L-cysteine-forming); O3-acetyl-L-serine acetate-lyase (thiosulfate-reducing, L-cysteine-forming), EC 2.5.1.47, 2.5.1.49
   O-acetyl-L-serine + Thiosulfate + Thioredoxin → H+_p+1 + acetate + L-cysteine + sulphite + Thioredoxin disulfide  (cytoplasm)
   Genes: COBRAProtein256 [YALI1D33380g] or COBRAProtein257 [YALI1E10364g] or COBRAProtein258 [YALI1F18920g]

22. 2,3-diketo-5-methylthio-1-phosphopentane degradation reaction, EC 1.13.11.54
   5-(methylsulfanyl)-2,3-dioxopentyl phosphate + 3 H2O → 3 H+_p+1 + 4-methylthio-2-oxobutanoate + formate + phosphate  (cytoplasm)
   Genes: COBRAProtein11 [YALI1A14287g] and COBRAProtein12 [YALI1D20706g]

23. 5'-methylthioadenosine phosphorylase, EC 2.4.2.28
   phosphate + 5'-S-methyl-5'-thioadenosine → adenine + S-methyl-5-thio-alpha-D-ribose 1-phosphate + 2 H+_p+1  (cytoplasm)
   Genes: COBRAProtein56 [YALI1B17871g]

24. O-acetylhomoserine (thiol)-lyase, EC 2.5.1.49
   O-acetyl-L-homoserine + methanethiol → L-methionine + acetate  (cytoplasm)
   Genes: COBRAProtein256 [YALI1D33380g]

25. serine O-acetyltransferase, EC 2.3.1.30
   acetyl-CoA + L-serine → CoA + O-acetyl-L-serine  (cytoplasm)

26. O-succinylhomoserine lyase (elimination), EC 2.5.1.48
   O-succinyl-L-homoserine + H2O → ammonium + 2-oxobutanoate + succinate  (cytoplasm)
   Genes: COBRAProtein957 [YALI1C30440g] or COBRAProtein255 [YALI1D21408g] Closed in the default model.

27. L-Serine hydro-lyase, EC 4.3.1.17
   L-serine → H2O + dehydroalanine  (cytoplasm)
   Genes: COBRAProtein470 [YALI1E12987g] or COBRAProtein970 [YALI1B21155g]

28. L-methionine:oxidized-thioredoxin S-oxidoreductase, EC 1.8.4.13, 1.8.4.14
   Thioredoxin + L-Methionine S-oxide → H2O + L-methionine + Thioredoxin disulfide  (cytoplasm)
   Genes: COBRAProtein1046 [YALI1F32534g]

Subsystem: Cysteine and methionine metabolism